One subsystem of The Consensus Genome-Scale Metabolic Model of Yeast (hongzhonglu/digital_cell_course), a genome-scale metabolic model of Saccharomyces cerevisiae S288C: 15 reactions and 20 genes.

- 2-deoxy-D-ribose + ATP → 2-deoxy-D-ribose 5-phosphate + ADP + H+ in the cytoplasm. deoxyribokinase (EC 2.7.1.15), encoded by RBK1 [YCR036W].
- D-glucose 6-phosphate ⇌ D-glucose 1-phosphate in the cytoplasm. phosphoglucomutase (EC 5.4.2.2), encoded by PGM2 [YMR105C] or PGM1 [YKL127W]. PMID 18042468, 8119301.
- alpha-D-ribose 1-phosphate(2-) ⇌ ribose-5-phosphate in the cytoplasm. phosphopentomutase (EC 5.4.2.2, 5.4.2.7), encoded by PGM1 [YKL127W] or PGM2 [YMR105C] or PRM15 [YMR278W].
- ATP + ribose-5-phosphate → AMP + H+ + PRPP in the cytoplasm. phosphoribosylpyrophosphate synthetase (EC 2.7.6.1), encoded by (PRS1 [YKL181W] and PRS2 [YER099C]) or (PRS1 [YKL181W] and PRS3 [YHL011C]) or (PRS1 [YKL181W] and PRS4 [YBL068W]) or (PRS2 [YER099C] and PRS5 [YOL061W]) or (PRS4 [YBL068W] and PRS5 [YOL061W]). PMID 10212224.
- D-ribulose 5-phosphate ⇌ ribose-5-phosphate in the cytoplasm. ribose-5-phosphate isomerase (EC 5.3.1.6), encoded by RKI1 [YOR095C]. PMID 9763699.
- D-xylulose 5-phosphate + ribose-5-phosphate ⇌ glyceraldehyde 3-phosphate + sedoheptulose 7-phosphate in the cytoplasm. transketolase 1 (EC 2.2.1.1), encoded by TKL2 [YBR117C] or TKL1 [YPR074C]. PMID 8268320.
- glyceraldehyde 3-phosphate + sedoheptulose 7-phosphate ⇌ D-erythrose 4-phosphate + D-fructose 6-phosphate in the cytoplasm. transaldolase (EC 2.2.1.2), encoded by NQM1 [YGR043C] or TAL1 [YLR354C]. PMID 8300619.
- D-erythrose 4-phosphate + D-xylulose 5-phosphate ⇌ D-fructose 6-phosphate + glyceraldehyde 3-phosphate in the cytoplasm. transketolase 2 (EC 2.2.1.1), encoded by TKL2 [YBR117C] or TKL1 [YPR074C].
- ATP + D-ribose → ADP + H+ + ribose-5-phosphate in the cytoplasm. ribokinase (EC 2.7.1.15), encoded by RBK1 [YCR036W]. PMID 1964349. KEGG ID curated (PR #220)
- H+ + NADPH + 5-dehydro-D-gluconate → NADP(+) + D-gluconate in the cytoplasm. D-Gluconate:NADP+ 5-oxidoreductase (EC 1.1.1.-, 1.1.1.69), no gene assigned. added after the Biolog update (PR #149); rhea:23936;5-dehydro-D-gluconate_C Source
- D-glucose 6-phosphate + NADP(+) → 6-O-phosphono-D-glucono-1,5-lactone + H+ + NADPH in the cytoplasm. glucose 6-phosphate dehydrogenase (EC 1.1.1.49), encoded by ZWF1 [YNL241C]. PMID 2269430.
- 6-O-phosphono-D-glucono-1,5-lactone + H2O → 6-phospho-D-gluconate + H+ in the cytoplasm. 6-phosphogluconolactonase (EC 3.1.1.31), encoded by SOL4 [YGR248W] or SOL3 [YHR163W]. PMID 14454532.
- 6-phospho-D-gluconate + NADP(+) → carbon dioxide + D-ribulose 5-phosphate + NADPH in the cytoplasm. phosphogluconate dehydrogenase (EC 1.1.1.44), encoded by GND2 [YGR256W] or GND1 [YHR183W]. PMID 24626.
- D-ribulose 5-phosphate ⇌ D-xylulose 5-phosphate in the cytoplasm. ribulose 5-phosphate 3-epimerase (EC 5.1.3.1), encoded by RPE1 [YJL121C]. PMID 9032985.
- 6-phospho-D-gluconate + H2O → phosphate + D-gluconate in the cytoplasm. 6-phosphogluconate phosphatase (EC 3.1.3.-, 3.1.3.2, 3.1.3.29), no gene assigned. metabolites observed in metabolomics data (PR #156) | model.S(610,3928) curated (PR #222)

Subsystem: Pentose phosphate pathway